Ubiquinone and other terpenoid-quinone biosynthesis - Dokdonia sp. MED134
KEGG pathway dok00130
Organism: Dokdonia sp. MED134 (Prokaryotes > Bacteria > Bacteroidota > Dokdonia)
Derived from the reference map by orthology, which does not show that the pathway is active here.
Class: Metabolism > Metabolism of cofactors and vitamins

## Menaquinone biosynthesis, chorismate (+ polyprenyl-PP) => menaquinol (module M00116, partly present)
1) Chorismate <=> Isochorismate (R01717, EC 5.4.4.2). Catalysed by isochorismate synthase: entC (MED134_13986).
2) Isochorismate => 2-Succinyl-5-enolpyruvyl-6-hydroxy-3-cyclohexene-1-carboxylate. Isochorismate + 2-Oxoglutarate <=> 2-Succinyl-5-enolpyruvyl-6-hydroxy-3-cyclohexene-1-carboxylate + CO2 (R08165, EC 2.2.1.9). Catalysed by 2-succinyl-5-enolpyruvyl-6-hydroxy-3-cyclohexene-1-carboxylate synthase: menD (MED134_13991).
3) 2-Succinyl-5-enolpyruvyl-6-hydroxy-3-cyclohexene-1-carboxylate => (1R,6R)-6-Hydroxy-2-succinylcyclohexa-2,4-diene-1-carboxylate. Reaction R08166. No gene is listed for this step.
4) (1R,6R)-6-Hydroxy-2-succinylcyclohexa-2,4-diene-1-carboxylate => 2-Succinylbenzoate. 2-Succinylbenzoate + H2O <=> (1R,6R)-6-Hydroxy-2-succinylcyclohexa-2,4-diene-1-carboxylate (R04031, EC 4.2.1.113). Catalysed by o-succinylbenzoate synthase: menC (MED134_02775).
5) 2-Succinylbenzoate => 2-Succinylbenzoyl-CoA. ATP + 2-Succinylbenzoate + CoA <=> AMP + Diphosphate + 2-Succinylbenzoyl-CoA (R04030, EC 6.2.1.26). Catalysed by o-succinylbenzoate---CoA ligase: menE (MED134_02785).
6) 2-Succinylbenzoyl-CoA <=> 1,4-Dihydroxy-2-naphthoyl-CoA. 2-Succinylbenzoyl-CoA <=> 1,4-Dihydroxy-2-naphthoyl-CoA + H2O (R07263, EC 4.1.3.36). Catalysed by naphthoate synthase: menB (MED134_14011).
7) 1,4-Dihydroxy-2-naphthoyl-CoA => 1,4-Dihydroxy-2-naphthoate. 1,4-Dihydroxy-2-naphthoyl-CoA + H2O <=> 1,4-Dihydroxy-2-naphthoate + CoA (R07262, EC 3.1.2.28). Catalysed by 1,4-dihydroxy-2-naphthoyl-CoA hydrolase: MED134_13981.
8) 1,4-Dihydroxy-2-naphthoate + all-trans-Polyprenyl diphosphate => Demethylmenaquinol. all-trans-Polyprenyl diphosphate + 1,4-Dihydroxy-2-naphthoate <=> Demethylmenaquinol + Diphosphate + CO2 (R10757, EC 2.5.1.74). Catalysed by 1,4-dihydroxy-2-naphthoate polyprenyltransferase: menA (MED134_14181).
9) Demethylmenaquinol => Menaquinol. Demethylmenaquinol + S-Adenosyl-L-methionine <=> Menaquinol + S-Adenosyl-L-homocysteine (R09736, EC 2.1.1.163). Catalysed by demethylmenaquinone methyltransferase / 2-methoxy-6-polyprenyl-1,4-benzoquinol methylase: ubiE (MED134_16114).

## Further reactions
  2-Methoxy-6-all-trans-polyprenyl-1,4-benzoquinol => 5-Methoxy-2-methyl-3-(all-trans-polyprenyl)benzene-1,4-diol. S-Adenosyl-L-methionine + 2-Methoxy-6-all-trans-polyprenyl-1,4-benzoquinol <=> S-Adenosyl-L-homocysteine + 5-Methoxy-2-methyl-3-(all-trans-polyprenyl)benzene-1,4-diol (R09737, EC 2.1.1.201). Catalysed by demethylmenaquinone methyltransferase / 2-methoxy-6-polyprenyl-1,4-benzoquinol methylase: ubiE.
  3-(4-Hydroxyphenyl)pyruvate => Homogentisate. 3-(4-Hydroxyphenyl)pyruvate + Oxygen <=> Homogentisate + CO2 (R02521, EC 1.13.11.27). Catalysed by 4-hydroxyphenylpyruvate dioxygenase: hppD (MED134_07821).
  2-Polyprenyl-6-methoxy-1,4-benzoquinone + S-Adenosyl-L-methionine <=> 2-Polyprenyl-3-methyl-6-methoxy-1,4-benzoquinone + S-Adenosyl-L-homocysteine (R08774). Catalysed by demethylmenaquinone methyltransferase / 2-methoxy-6-polyprenyl-1,4-benzoquinol methylase: ubiE.
